Pathway: Lysine degradation - Wolbachia endosymbiont of Aedes aegypti
KEGG pathway weg00310
Organism: Wolbachia endosymbiont of Aedes aegypti (Prokaryotes > Bacteria > Alphaproteobacteria > Wolbachia)
The steps and any description are KEGG's general ones. This genome's genes are matched to them by orthology.
Class: Metabolism > Amino acid metabolism

Reactions
  [Dihydrolipoyllysine-residue succinyltransferase] S-glutaryldihydrolipoyllysine => Glutaryl-CoA. Glutaryl-CoA + Enzyme N6-(dihydrolipoyl)lysine <=> CoA + [Dihydrolipoyllysine-residue succinyltransferase] S-glutaryldihydrolipoyllysine (R02571, EC 2.3.1.61). Catalysed by 2-oxoglutarate dehydrogenase E2 component (dihydrolipoamide succinyltransferase): odhB (L0Z57_02695).
  Enzyme N6-(dihydrolipoyl)lysine => Enzyme N6-(lipoyl)lysine. Enzyme N6-(dihydrolipoyl)lysine + NAD+ <=> Enzyme N6-(lipoyl)lysine + NADH + H+ (R07618, EC 1.8.1.4). Catalysed by dihydrolipoyl dehydrogenase: lpdA (L0Z57_01605), lpdA (L0Z57_03735).
